Glycine, serine and threonine metabolism in Mycobacterium kansasii ATCC 12478
Subsystem of KBase model GCF_000157895.3, a genome-scale metabolic model of Mycobacterium kansasii ATCC 12478. It holds 21 reactions and 30 genes.
The model file names no subsystems; reactions are grouped by the subsystem or pathway that their identifiers have in BiGG, VMH, KEGG or MetaCyc, so a group may be only a fragment of its pathway.

1. ATP:L-aspartate 4-phosphotransferase (rxn00337_c0), EC 2.7.2.4
   ATP + L-Aspartate <=> ADP + 4-Phospho-L-aspartate  (cytosol)
   Genes: MKAN_RS12740

2. L-Aspartate-4-semialdehyde:NADP+ oxidoreductase (phosphorylating) (rxn01643_c0), EC 1.2.1.11
   NADPH + H+ + 4-Phospho-L-aspartate => NADP + Phosphate + L-Aspartate4-semialdehyde  (cytosol)
   Genes: MKAN_RS12735

3. L-Homoserine:NAD+ oxidoreductase (rxn01301_c0), EC 1.1.1.3
   NAD + L-Homoserine <=> NADH + H+ + L-Aspartate4-semialdehyde  (cytosol)
   Genes: MKAN_RS06140

4. L-Homoserine:NADP+ oxidoreductase (rxn01302_c0), EC 1.1.1.3
   NADP + L-Homoserine <=> NADPH + H+ + L-Aspartate4-semialdehyde  (cytosol)
   Genes: MKAN_RS06140

5. ATP:(R)-glycerate 3-phosphotransferase (rxn01102_c0), EC 2.7.1.31
   ATP + Glycerate <=> ADP + H+ + 3-Phosphoglycerate  (cytosol)
   Genes: MKAN_RS10935 and MKAN_RS02850

6. 3-Phospho-D-glycerate:NAD+ 2-oxidoreductase (rxn01101_c0), EC 1.1.1.95
   NAD + 3-Phosphoglycerate <=> NADH + H+ + 3-Phosphonooxypyruvate  (cytosol)
   Genes: MKAN_RS28635 and serA and MKAN_RS16105 and MKAN_RS18925

7. 3-Phosphoserine:2-oxoglutarate aminotransferase (rxn02914_c0), EC 2.6.1.52
   2-Oxoglutarate + phosphoserine <=> L-Glutamate + 3-Phosphonooxypyruvate  (cytosol)
   Genes: serC

8. glycine:oxygen oxidoreductase (deaminating) (rxn00269_c0), EC 1.4.3.19, 1.4.3.2, 1.4.3.3
   H2O + O2 + Glycine => NH3 + H2O2 + Glyoxalate  (cytosol)
   Genes: thiO

9. ATP:L-homoserine O-phosphotransferase (rxn01300_c0), EC 2.7.1.39
   ATP + L-Homoserine <=> ADP + H+ + O-Phospho-L-homoserine  (cytosol)
   Genes: thrB

10. O-phospho-L-homoserine phosphate-lyase (adding water;L-threonine-forming) (rxn01069_c0), EC 4.2.3.1, 4.2.99.2
   H2O + O-Phospho-L-homoserine => Phosphate + L-Threonine  (cytosol)
   Genes: thrC

11. L-threonine ammonia-lyase (2-oxobutanoate-forming) (rxn00737_c0), EC 4.3.1.19
   L-Threonine => NH3 + 2-Oxobutyrate  (cytosol)
   Genes: ilvA or ilvA

12. O-phospho-L-serine phosphohydrolase (rxn00420_c0), EC 3.1.3.3
   H2O + phosphoserine => Phosphate + L-Serine  (cytosol)
   Genes: MKAN_RS12430 or (MKAN_RS05325 and MKAN_RS12135 and MKAN_RS17605 and serB)

13. 5,10-Methylenetetrahydrofolate:glycine hydroxymethyltransferase (rxn00692_c0), EC 2.1.2.1
   H2O + Glycine + 5-10-Methylenetetrahydrofolate <=> L-Serine + Tetrahydrofolate  (cytosol)
   Genes: glyA

14. L-serine hydro-lyase [adding 1-C-(indol-3-yl)glycerol 3-phosphate; L-tryptophan and glyceraldehyde-3-phosphate-forming] (rxn01964_c0), EC 4.2.1.20
   L-Serine + Indoleglycerol phosphate => H2O + L-Tryptophan + Glyceraldehyde3-phosphate  (cytosol)
   Genes: trpB and trpA

15. S-aminomethyldihydrolipoylprotein:(6S)-tetrahydrofolate aminomethyltransferase (ammonia-forming) (rxn06600_c0), EC 2.1.2.10
   Tetrahydrofolate + S-Aminomethyldihydrolipoylprotein => NH3 + 5-10-Methylenetetrahydrofolate + Dihydrolipolprotein  (cytosol)
   Genes: gcvH and gcvT

16. dihydrolipoylprotein:NAD+ oxidoreductase (rxn06493_c0), EC 1.8.1.4
   NAD + Dihydrolipolprotein <=> NADH + H+ + Lipoylprotein  (cytosol)
   Genes: (MKAN_RS19940 and lpdA) or (gcvP and gcvH) or gcvH

17. glycine:lipoylprotein oxidoreductase (decarboxylating and acceptor-aminomethylating) (rxn06377_c0), EC 1.4.4.2
   Glycine + H+ + Lipoylprotein => CO2 + S-Aminomethyldihydrolipoylprotein  (cytosol)
   Genes: gcvP

18. L-cystathionine cysteine-lyase (deaminating; 2-oxobutanoate-forming) (rxn00742_c0), EC 4.4.1.1
   H2O + Cystathionine => NH3 + L-Cysteine + 2-Oxobutyrate  (cytosol)
   Genes: MKAN_RS07745

19. choline dehydrogenase (rxn10770_c0), EC 1.1.1.1
   NAD + Choline <=> NADH + H+ + Betaine aldehyde  (cytosol)
   Genes: MKAN_RS06285

20. p-cumic alcohol:NAD+ oxidoreductase (rxn01867_c0), EC 1.2.1.8
   H2O + NAD + Betaine aldehyde => NADH + 2 H+ + BET  (cytosol)
   Genes: MKAN_RS06865

21. p-Cumic alcohol:NADP+ oxidoreductase (rxn01868_c0), EC 1.2.1.8
   H2O + NADP + Betaine aldehyde => NADPH + 2 H+ + BET  (cytosol)
   Genes: MKAN_RS06865